One subsystem of Supplementary File S3 iTery101_v2 Genome Scale Reconstruction (boylelab/Joseph-Gardner-Dissertation), a genome-scale metabolic model of an organism or community that the file does not name: 3 reactions and 2 genes.

reaction | equation | compartment | EC | gene rule | PMID
L-aspartate oxidase | Diatomic oxygen + L-Aspartate → Hydrogen peroxide + Iminoaspartate + H+ | cytosol | 1.4.3.16 | Tery_2454 or Tery_2445 | -
L-aspartate oxidase | L-Aspartate + Diatomic oxygen + H2O → Hydrogen peroxide + Oxaloacetate + Ammonium | cytosol | 1.4.3.16 | Tery_2454 or Tery_2445 | -
L-aspartate oxidase | Fumarate + L-Aspartate → Succinate + Iminoaspartate + H+ | cytosol | 1.4.3.16 | Tery_2454 or Tery_2445 | -

Genes: Tery_2454, Tery_2445

Subsystem: Alanine metabolism or Amino acid metabolism or Aspartate metabolism or Glutamate and glutamine metabolism or Metabolism of cofactors and vitamins or Nicotinate and nicotinamide metabolism